# Cardiolipin Biosynthesis CL(8:0/a-15:0/i-16:0/19:0) (PW365135)

Organism: Homo sapiens
Category: Metabolic

## Description
Cardiolipin (CL) is an important component of the inner mitochondrial membrane where it constitutes about 20% of the total lipid composition. It is essential for the optimal function of numerous enzymes that are involved in mitochondrial energy metabolism (Wikipedia). Cardiolipin biosynthesis occurs mainly in the mitochondria, but there also exists an alternative synthesis route for CDP-diacylglycerol that takes place in the endoplasmic reticulum. This second route may supplement this pathway. All membrane-localized enzymes are coloured dark green in the image. First, dihydroxyacetone phosphate (or glycerone phosphate) from glycolysis is used by the cytosolic enzyme glycerol-3-phosphate dehydrogenase [NAD(+)] to synthesize sn-glycerol 3-phosphate. Second, the mitochondrial outer membrane enzyme glycerol-3-phosphate acyltransferase esterifies an acyl-group to the sn-1 position of sn-glycerol 3-phosphate to form 1-acyl-sn-glycerol 3-phosphate (lysophosphatidic acid or LPA). Third, the enzyme 1-acyl-sn-glycerol-3-phosphate acyltransferase converts LPA into phosphatidic acid (PA or 1,2-diacyl-sn-glycerol 3-phosphate) by esterifying an acyl-group to the sn-2 position of the glycerol backbone. PA is then transferred to the inner mitochondrial membrane to continue cardiolipin synthesis. Fourth, magnesium-dependent phosphatidate cytidylyltransferase catalyzes the conversion of PA into CDP-diacylglycerol. Fifth, CDP-diacylglycerol--glycerol-3-phosphate 3-phosphatidyltransferase synthesizes phosphatidylglycerophosphate (PGP). Sixth, phosphatidylglycerophosphatase and protein-tyrosine phosphatase dephosphorylates PGP to form phosphatidylglycerol (PG). Last, cardiolipin synthase catalyzes the synthesis of cardiolipin by transferring a phosphatidyl group from a second CDP-diacylglycerol to PG. It requires a divalent metal cation cofactor.

## Proteins
Glycerol-3-phosphate dehydrogenase [NAD(+)], cytoplasmic (GPD1, P21695); 1-Acyl-sn-glycerol-3-phosphate acyltransferase epsilon (AGPAT5, Q9NUQ2); Phosphatidate cytidylyltransferase 2 (CDS2, O95674); CDP-diacylglycerol--glycerol-3-phosphate 3-phosphatidyltransferase, mitochondrial (PGS1, Q32NB8); Phosphatidylglycerophosphatase and protein-tyrosine phosphatase 1 (PTPMT1, Q8WUK0); Cardiolipin synthase (CRLS1, Q9UJA2); Glycerol-3-phosphate acyltransferase

## Genes in the diagram
GPAM

## Metabolites
Anteisopentadecanoyl-CoA; Coenzyme A; Cytidine monophosphate; Cytidine triphosphate; Dihydroxyacetone phosphate; Glycerol 3-phosphate; Hydrogen Ion; LysoPA(8:0/0:0); NAD; NADH; Octanoyl-CoA; PA(8:0/a-15:0); PG(16:0/16:0); Phosphate; Pyrophosphate; Water

## Reactions among these elements
1. Dihydroxyacetone phosphate + NADH => Glycerol 3-phosphate + NAD; catalyst: Glycerol-3-phosphate dehydrogenase [NAD(+)], cytoplasmic (GPD1)
2. Octanoyl-CoA + Glycerol 3-phosphate => Coenzyme A + LysoPA(8:0/0:0); catalyst: Glycerol-3-phosphate acyltransferase (GPAM)
3. LysoPA(8:0/0:0) + Anteisopentadecanoyl-CoA => Coenzyme A + PA(8:0/a-15:0); catalyst: 1-Acyl-sn-glycerol-3-phosphate acyltransferase epsilon

## References
PMID 16678169, PMID 21173190, PMID 22409430, PMID 16460752